Pyrimidine catabolism in Haemophilus haemolyticus M21621
Subsystem of AGORA2 Haemophilus haemolyticus M21621, a genome-scale metabolic model of Haemophilus haemolyticus M21621, version 2.01. It holds 12 reactions and 7 genes.
Reactions are grouped by the subsystem they have in other AGORA2 strains.

1. Cytosine Deaminase (CSND), EC 3.5.4.1
   cytosine + H2O + H+ -> Ammonium + uracil  (cytoplasm)
   Genes: GGC_RS05740
   Rhea 20608; KEGG R00974; MetaNetX MNXR96927

2. Pyrimidine-Nucleoside Phosphorylase (Uracil) (PYNP2r), EC 2.4.2.2, 2.4.2.3
   phosphate + Uridine <-> alpha-D-Ribose 1-phosphate + uracil  (cytoplasm)
   Genes: GGC_RS08135
   Rhea 24391; KEGG R01876; MetaNetX MNXR103377

3. DUTP Diphosphatase (DUTPDP), EC 3.6.1.-, 3.6.1.23, 3.6.1.9
   dUTP + H2O -> dUMP + H+ + Diphosphate  (cytoplasm)
   Genes: GGC_RS06840
   Rhea 10251; KEGG R02100; MetaNetX MNXR97822

4. 5-Nucleotidase (dUMP) (NTD1), EC 3.1.3.5, 3.1.3.89
   dUMP + H2O -> Deoxyuridine + phosphate  (cytoplasm)
   Genes: GGC_RS06205 or GGC_RS02100
   Rhea 29358; KEGG R02102; MetaNetX MNXR102028

5. 5-Methylcytosine aminohydrolase (MCSNAH1r), EC 3.5.4.1
   5-Methylcytosine + H2O + H+ -> Ammonium + Thymine  (cytoplasm)
   Genes: GGC_RS05740
   MetaNetX MNXR83288

6. 5-Nucleotidase (dCMP) (NTD3), EC 3.1.3.5, 3.1.3.89
   dCMP + H2O -> Deoxycytidine + phosphate  (cytoplasm)
   Genes: GGC_RS06205
   Rhea 29366; KEGG R01664; MetaNetX MNXR102033

7. Deoxycytidine Deaminase (DCYTD), EC 3.5.4.5
   Deoxycytidine + H2O + H+ -> Deoxyuridine + Ammonium  (cytoplasm)
   Genes: GGC_RS01755
   Rhea 13436; KEGG R02485; MetaNetX MNXR97207

8. 5-Nucleotidase (CMP) (NTD4), EC 3.1.3.5, 3.1.3.91
   CMP + H2O -> Cytidine + phosphate  (cytoplasm)
   Genes: GGC_RS06205
   Rhea 29370; KEGG R00511; MetaNetX MNXR102034

9. Cytidine Deaminase (CYTD), EC 3.5.4.5
   Cytidine + H2O + H+ -> Ammonium + Uridine  (cytoplasm)
   Genes: GGC_RS01755
   Rhea 16072; KEGG R01878; MetaNetX MNXR97039

10. 5-Nucleotidase (dTMP) (NTD5), EC 3.1.3.35, 3.1.3.5, 3.1.3.89
   dTMP + H2O -> phosphate + Thymidine  (cytoplasm)
   Genes: GGC_RS06205
   Rhea 11083; KEGG R01569; MetaNetX MNXR102035

11. P1,P4-Bis(5-nucleosyl)-tetraphosphate nucleotidohydrolase (UP4GH), EC 3.6.1.17
   H2O + P1,P4-Bis(5-uridyl) tetraphosphate; UppppU <-> 2 H+ + UMP + UTP  (cytoplasm)
   Genes: GGC_RS06875
   MetaNetX MNXR73713

12. 5-Nucleotidase (UMP) (NTD2), EC 3.1.3.5
   H2O + UMP -> phosphate + Uridine  (cytoplasm)
   Genes: GGC_RS06205
   Rhea 29362; KEGG R00963; MetaNetX MNXR102032